Others in Salmonella enterica subsp enterica serovar Heidelberg str 41565
Subsystem of AGORA2 Salmonella enterica subsp enterica serovar Heidelberg str 41565, a genome-scale metabolic model of Salmonella enterica subsp enterica serovar Heidelberg str 41565, version 2.01. It holds 6 reactions and 8 genes.

- L-Carnitinyl-CoA <=> crotonobetainyl-CoA + Water in the cytosol. Carnityl-CoA dehydratse (EC 4.2.1.149), encoded by WP_000004385.1 or SEEH1565_RS37355.
- 2,3-Dihydroxybenzoate + ATP + proton => (2,3-Dihydroxybenzoyl)adenylate + Diphosphate in the cytosol. 2,3-dihydroxybenzoate adenylate synthase (EC 2.7.7.58), encoded by SEEH1565_RS29170.
- L-Arginyl-Protein + Water + proton <=> Ammonium + Protein L-citrulline in the cytosol. Protein arginine iminohydrolase, encoded by SEEH1565_RS41530.
- Nicotinamide adenine dinucleotide phosphate + Protein dithiol <=> proton + Nicotinamide adenine dinucleotide phosphate - reduced + Protein disulfide in the cytosol. NADPH protein-disulfide oxidoreductase, encoded by SEEH1565_RS43455.
- Ubiquinone-8 + Tricarballylate => cis-Aconitate + Ubiquinol-8 in the cytosol. Tricarballylate oxidase, encoded by SEEH1565_RS40760 and SEEH1565_RS40755.
- Water + Peptide-L-methionine + Oxidized thioredoxin <=> Peptide-L-methionine (R)-S-oxide + Reduced thioredoxin in the cytosol. Peptide-methionine thioredoxin-disulfide S-oxidoreductase, encoded by SEEH1565_RS32315.

Genes: WP_000004385.1, SEEH1565_RS37355, SEEH1565_RS29170, SEEH1565_RS41530, SEEH1565_RS43455, SEEH1565_RS40760, SEEH1565_RS40755, SEEH1565_RS32315